A KEGG organism pathway
Organism: Alicyclobacillus acidocaldarius subsp. acidocaldarius Tc-4-1 (Prokaryotes > Bacteria > Bacilli > Alicyclobacillus)
Genes are placed on KEGG's reference pathway by orthology. The organism may not use every step.

## Reaction sequence 1 (genes listed for only part of it)
1. Phenylacetic acid => Phenylacetyl-CoA. ATP + Phenylacetic acid + CoA <=> AMP + Diphosphate + Phenylacetyl-CoA (R02539, EC 6.2.1.30). Catalysed by phenylacetate-CoA ligase: paaK (TC41_0809).
2. Phenylacetyl-CoA => 2-(1,2-Epoxy-1,2-dihydrophenyl)acetyl-CoA. Phenylacetyl-CoA + Oxygen + NADPH + H+ <=> 2-(1,2-Epoxy-1,2-dihydrophenyl)acetyl-CoA + H2O + NADP+ (R09838, EC 1.14.13.149). Catalysed by ring-1,2-phenylacetyl-CoA epoxidase subunit PaaA: paaA (TC41_0805); ring-1,2-phenylacetyl-CoA epoxidase subunit PaaB: TC41_0806; ring-1,2-phenylacetyl-CoA epoxidase subunit PaaC: paaC (TC41_0807); ring-1,2-phenylacetyl-CoA epoxidase subunit PaaD: paaD (TC41_0808).
3. 2-(1,2-Epoxy-1,2-dihydrophenyl)acetyl-CoA <=> 2-Oxepin-2(3H)-ylideneacetyl-CoA (R09837, EC 5.3.3.18). Catalysed by 2-(1,2-epoxy-1,2-dihydrophenyl)acetyl-CoA isomerase: paaG (TC41_0813).
4. 2-Oxepin-2(3H)-ylideneacetyl-CoA => 3-Oxo-5,6-dehydrosuberyl-CoA semialdehyde. Reaction R09836. No gene is listed for this step.
5. 3-Oxo-5,6-dehydrosuberyl-CoA semialdehyde => 3-Oxo-5,6-dehydrosuberyl-CoA. Reaction R09820. No gene is listed for this step.
6. 3-Oxo-5,6-dehydrosuberyl-CoA => 5-Carboxy-2-pentenoyl-CoA. 3-Oxo-5,6-dehydrosuberyl-CoA + CoA <=> 5-Carboxy-2-pentenoyl-CoA + Acetyl-CoA (R09839, EC 2.3.1.223). Catalysed by 2-(1,2-epoxy-1,2-dihydrophenyl)acetyl-CoA isomerase: paaG.
7. 5-Carboxy-2-pentenoyl-CoA => (3S)-3-Hydroxyadipyl-CoA. 5-Carboxy-2-pentenoyl-CoA + H2O <=> (3S)-3-Hydroxyadipyl-CoA (R06942, EC 4.2.1.17). Catalysed by enoyl-CoA hydratase: paaG (TC41_0827).
8. (3S)-3-Hydroxyadipyl-CoA => 3-Oxoadipyl-CoA. (3S)-3-Hydroxyadipyl-CoA + NAD+ <=> 3-Oxoadipyl-CoA + NADH + H+ (R06941, EC 1.1.1.157). Catalysed by 3-hydroxybutyryl-CoA dehydrogenase: paaH (TC41_1835).
9. 3-Oxoadipyl-CoA => Succinyl-CoA. Reaction R00829. No gene is listed for this step.

## Reaction sequence 2 (genes listed for only part of it)
1. trans-Cinnamate => cis-3-(3-Carboxyethenyl)-3,5-cyclohexadiene-1,2-diol. trans-Cinnamate + Oxygen + NADH + H+ <=> cis-3-(3-Carboxyethenyl)-3,5-cyclohexadiene-1,2-diol + NAD+ (R06783, EC 1.14.12.19). Catalysed by 3-phenylpropionate/trans-cinnamate dioxygenase ferredoxin component: hcaC (TC41_1004).
2. cis-3-(3-Carboxyethenyl)-3,5-cyclohexadiene-1,2-diol => trans-2,3-Dihydroxycinnamate. Reaction R06785. No gene is listed for this step.
3. From the substrate of step 1: trans-Cinnamate => trans-3-Hydroxycinnamate. Reaction R06781. No gene is listed for this step.
4. trans-3-Hydroxycinnamate => trans-2,3-Dihydroxycinnamate. trans-3-Hydroxycinnamate + Oxygen + NADH + H+ <=> trans-2,3-Dihydroxycinnamate + H2O + NAD+ (R06787, EC 1.14.13.127). Catalysed by 3-(3-hydroxy-phenyl)propionate hydroxylase: TC41_1825.
5. trans-2,3-Dihydroxycinnamate => 2-Hydroxy-6-ketononatrienedioate. Reaction R06788. No gene is listed for this step.
6. 2-Hydroxy-6-ketononatrienedioate => 2-Hydroxy-2,4-pentadienoate. Reaction R06789. No gene is listed for this step.
7. 2-Hydroxy-2,4-pentadienoate => 4-Hydroxy-2-oxopentanoate. 2-Hydroxy-2,4-pentadienoate + H2O <=> 4-Hydroxy-2-oxopentanoate (R02601, EC 4.2.1.80). Catalysed by 2-keto-4-pentenoate hydratase: mhpD (TC41_1517).
8. 4-Hydroxy-2-oxopentanoate => Acetaldehyde. Acetaldehyde + Pyruvate <=> 4-Hydroxy-2-oxopentanoate (R00750, EC 4.1.3.39). Catalysed by 4-hydroxy 2-oxovalerate aldolase: mhpE (TC41_1515).
9. Acetaldehyde <=> Acetyl-CoA. Acetaldehyde + CoA + NAD+ <=> Acetyl-CoA + NADH + H+ (R00228, EC 1.2.1.10). Catalysed by acetaldehyde dehydrogenase: mhpF (TC41_1516), mhpF (TC41_0801).

## Further reactions
- 3-(3-Hydroxyphenyl)propanoic acid => 3-(2,3-Dihydroxyphenyl)propanoate. 3-(3-Hydroxyphenyl)propanoic acid + Oxygen + NADH + H+ <=> 3-(2,3-Dihydroxyphenyl)propanoate + H2O + NAD+ (R06786, EC 1.14.13.127). Catalysed by 3-(3-hydroxy-phenyl)propionate hydroxylase: TC41_1825.
- Phenylpropanoate => cis-3-(Carboxy-ethyl)-3,5-cyclo-hexadiene-1,2-diol. Phenylpropanoate + Oxygen + NADH + H+ <=> cis-3-(Carboxy-ethyl)-3,5-cyclo-hexadiene-1,2-diol + NAD+ (R06782, EC 1.14.12.19). Catalysed by 3-phenylpropionate/trans-cinnamate dioxygenase ferredoxin component: hcaC.
- Phenylpyruvate <=> L-Phenylalanine. L-Phenylalanine + 2-Oxoglutarate <=> Phenylpyruvate + L-Glutamate (R00694, EC 2.6.1.1, 2.6.1.9). Catalysed by aspartate aminotransferase: aspB (TC41_3138); histidinol-phosphate aminotransferase: hisC (TC41_1966), hisC (TC41_0823).
- D-Phenylalanine <=> Phenylpyruvate. D-Phenylalanine + 2-Oxoglutarate <=> Phenylpyruvate + D-Glutamate (R01582, EC 2.6.1.21). Catalysed by D-alanine transaminase: dat (TC41_1031).
- 2-Phenylacetamide => Phenylacetic acid. 2-Phenylacetamide + H2O <=> Phenylacetic acid + Ammonia (R02540, EC 3.5.1.4). Catalysed by amidase: TC41_0903, TC41_2589, TC41_2590, amiE (TC41_0297), TC41_0753.

Name of this pathway: Phenylalanine metabolism - Alicyclobacillus acidocaldarius subsp. acidocaldarius Tc-4-1
KEGG pathway aad00360
Class: Metabolism > Amino acid metabolism
